Miscellaneous in Escherichia coli KTE23
Subsystem of AGORA2 Escherichia coli KTE23, a genome-scale metabolic model of Escherichia coli KTE23, version 2.01. It holds 16 reactions and 28 genes.

- ADP + beta-L-Aldose 1-phosphate <=> ADP-aldose + phosphate in the cytosol. ADP:alpha-D-aldose-1-phosphate adenylyltransferase, encoded by WP_001090361.1.
- Amide + H2O <=> R total + Ammonium in the cytosol. Amide hydrolase, encoded by WEE_RS00745 or WP_001523615.1.
- 2,3-bisphosphonato-D-glycerate(5-) + ATP + H+ <=> ADP + Cyclic 2,3-bisphospho-D-glycerate + phosphate in the cytosol. cyclic 2,3-diphosphoglycerate synthase, encoded by WP_001219237.1 or WEE_RS07180.
- L-arginine + Glyceraldehyde 3-phosphate <=> H+ + L-N2-(2-Carboxyethyl)arginine + phosphate in the cytosol. D-Glyceraldehyde 3-phosphate phosphatase, encoded by WP_000357259.1 or WEE_RS04790.
- CO2 + H2O <=> H+ + Bicarbonate in the cytosol. Carboxylic Acid Dissociation (EC 4.2.1.1), encoded by WEE_RS19895 or WP_000651599.1.
- Peptidylproline-(Omega=0) <=> Peptidylproline-(Omega=180) in the cytosol. Peptidylproline Cis-Trans-Isomerase (EC 5.2.1.8), encoded by WP_000861334.1.
- N-Substituted-Aminoacyl-tRNA + H2O => N-Substituted-Amino-Acid + tRNA in the cytosol. Aminoacyl-tRNA Aminoacylhydrolase (EC 3.1.1.29), encoded by WEE_RS01540.
- Peptide-2-[3-Carboxy-3-(Methylammonio)Propyl]-L-Histidine + S-Adenosyl-L-homocysteine + H+ <=> Peptide-2-(3-Carboxy-3-Aminopropyl)-L-Histidine + S-Adenosyl-L-methionine in the cytosol. S-Adenosyl-L-Methionine:2- (3-Carboxy-3-Aminopropyl)-L-Histidine Methyltransferase (EC 2.1.1.98), encoded by WP_000068706.1.
- 2-Hydroxymethylnaphthalene + NAD+ <=> 2-Naphthaldehyde + H+ + NADH in the cytosol. alcohol:NAD+ oxidoreductase, encoded by WP_001524289.1 or WEE_RS18670 or WP_001314371.1 or WEE_RS17210 or WEE_RS14200 or WEE_RS02815 or WEE_RS21165 or WEE_RS13295 or WP_001058802.1.
- 1-Hydroxymethylnaphthalene + NAD+ <=> 1-Naphthaldehyde + H+ + NADH in the cytosol. alcohol:NAD+ oxidoreductase, encoded by WEE_RS17210 or WP_001524289.1 or WEE_RS18670 or WP_001314371.1 or WP_001058802.1 or WEE_RS02815 or WEE_RS21165 or WEE_RS14200 or WEE_RS13295.
- H2O + Phosphate monoester <=> H+ + alcohol + phosphate in the cytosol. Orthophosphoric-monoester phosphohydrolase (alkaline optimum), encoded by WP_000114249.1.
- NAD+ + Peptide diphthamide <=> H+ + Nicotinamide + Peptide N-(ADP-D-ribosyl)diphthamide in the cytosol. NAD+:peptide-diphthamide N-(ADP-D-ribosyl)transferase, encoded by WP_000477822.1 or WEE_RS20640.
- Primary alcohol + NAD+ <=> Aldehyde + H+ + NADH in the cytosol. primary_alcohol:NAD+ oxidoreductase, encoded by WP_001058802.1 or WEE_RS13295 or WEE_RS21165 or WEE_RS02815 or WEE_RS14200 or WEE_RS17210 or WEE_RS18670 or WP_001314371.1 or WP_001524289.1.
- [Acetyl-CoA carboxylase] phosphate + H2O <=> [Acetyl-CoA carboxylase] + H+ + phosphate in the cytosol. [Acetyl-CoA carboxylase] phosphate phosphohydrolase, encoded by WP_000482901.1.
- Hydrogen peroxide + methanol => formaldehyde + 2 H2O in the cytosol. Peroxidase (Multiple Substrates) (EC 1.11.1.21, 1.11.1.6, 1.11.1.7), encoded by (WEE_RS12340 or WEE_RS00815) or (WP_001199130.1 or WEE_RS00815).
- Secondary alcohol + NAD+ <=> H+ + Ketone + NADH in the cytosol. Secondary_alcohol:NAD+ oxidoreductase, encoded by WEE_RS21165 or WEE_RS02815 or WEE_RS14200 or WEE_RS13295 or WP_001058802.1 or WP_001524289.1 or WP_001314371.1 or WEE_RS18670 or WEE_RS17210.

Genes: WP_001090361.1, WEE_RS00745, WP_001523615.1, WP_001219237.1, WEE_RS07180, WP_000357259.1, WEE_RS04790, WEE_RS19895, WP_000651599.1, WP_000861334.1, WEE_RS01540, WP_000068706.1, WP_001524289.1, WEE_RS18670, WP_001314371.1, WEE_RS17210, WEE_RS14200, WEE_RS02815, WEE_RS21165, WEE_RS13295, WP_001058802.1, WP_000114249.1, WP_000477822.1, WEE_RS20640, WP_000482901.1, WEE_RS12340, WEE_RS00815, WP_001199130.1